benzoyl-CoA biosynthesis in an organism or community that the file does not name
Subsystem of R_intestinalis_L182 (cumbof/muODE), a genome-scale metabolic model of an organism or community that the file does not name. It holds 60 reactions and 3 genes.

1. Succinyl-CoA:acetyl-CoA C-acyltransferase (rxn00598_c0), EC 2.3.1.16, 2.3.1.9
   CoA + 3-Oxoadipyl-CoA => Acetyl-CoA + Succinyl-CoA  (cytosol)
   Genes: LR027880_1_613

2. acetyl-CoA:propanoyl-CoA 2-C-acetyltransferase (rxn00676_c0), EC 2.3.1.16, 2.3.1.9
   Acetyl-CoA + Propionyl-CoA <=> CoA + 2-Methylacetoacetyl-CoA  (cytosol)
   Genes: LR027880_1_613

3. butanoyl-CoA:acetyl-CoA C-butanoyltransferase (rxn00874_c0), EC 2.3.1.16, 2.3.1.9
   Acetyl-CoA + Butyryl-CoA <=> CoA + 3-Oxohexanoyl-CoA  (cytosol)
   Genes: LR027880_1_613

4. (S)-Hydroxyhexanoyl-CoA:NAD+ oxidoreductase (rxn03249_c0), EC 1.1.1.35
   NAD + (S)-Hydroxyhexanoyl-CoA <=> H+ + NADH + 3-Oxohexanoyl-CoA  (cytosol)
   Genes: LR027880_1_614

5. Octanoyl-CoA:acetyl-CoA C-acyltransferase (rxn02680_c0), EC 2.3.1.16, 2.3.1.9
   Acetyl-CoA + Octanoyl-CoA <=> CoA + 3-Oxodecanoyl-CoA  (cytosol)
   Genes: LR027880_1_613

6. (S)-Hydroxydecanoyl-CoA:NAD+ oxidoreductase (rxn03244_c0), EC 1.1.1.35
   NAD + (S)-Hydroxydecanoyl-CoA <=> H+ + NADH + 3-Oxodecanoyl-CoA  (cytosol)
   Genes: LR027880_1_614

7. myristoyl-CoA:acetylCoA C-myristoyltransferase (rxn02804_c0), EC 2.3.1.16, 2.3.1.9
   Acetyl-CoA + Myristoyl-CoA <=> CoA + 3-Oxopalmitoyl-CoA  (cytosol)
   Genes: LR027880_1_613

8. (S)-3-Hydroxyhexadecanoyl-CoA:NAD+ oxidoreductase (rxn03239_c0), EC 1.1.1.35
   NAD + (S)-3-Hydroxyhexadecanoyl-CoA <=> H+ + NADH + 3-Oxopalmitoyl-CoA  (cytosol)
   Genes: LR027880_1_614

9. Decanoyl-CoA:acetyl-CoA C-acyltransferase (rxn03243_c0), EC 2.3.1.16, 2.3.1.9
   Acetyl-CoA + Decanoyl-CoA <=> CoA + 3-Oxododecanoyl-CoA  (cytosol)
   Genes: LR027880_1_613

10. (S)-3-Hydroxydodecanoyl-CoA:NAD+ oxidoreductase (rxn03242_c0), EC 1.1.1.35
   NAD + (S)-3-Hydroxydodecanoyl-CoA <=> H+ + NADH + 3-Oxododecanoyl-CoA  (cytosol)
   Genes: LR027880_1_614

11. Hexanoyl-CoA:acetyl-CoA C-acyltransferase (rxn03248_c0), EC 2.3.1.16, 2.3.1.9
   Acetyl-CoA + Hexanoyl-CoA <=> CoA + 3-Oxooctanoyl-CoA  (cytosol)
   Genes: LR027880_1_613

12. (S)-Hydroxyoctanoyl-CoA:NAD+ oxidoreductase (rxn03246_c0), EC 1.1.1.35
   NAD + (S)-Hydroxyoctanoyl-CoA <=> H+ + NADH + 3-Oxooctanoyl-CoA  (cytosol)
   Genes: LR027880_1_614

13. rxn03796 (rxn03796_c0), EC 2.3.1.16, 2.3.1.9
   CoA + Benzoyl acetyl-CoA <=> H+ + Acetyl-CoA + Benzoyl-CoA  (cytosol)
   Genes: LR027880_1_613

14. Acyl-CoA:acetyl-CoA C-acyltransferase (rxn05831_c0), EC 2.3.1.16, 2.3.1.9
   Acetyl-CoA + Acyl-CoA <=> CoA + 3-Oxoacyl-CoA  (cytosol)
   Genes: LR027880_1_613

15. (3S)-3-Hydroxyacyl-CoA:NAD+ oxidoreductase (rxn06037_c0), EC 1.1.1.35
   NAD + (S)-3-Hydroxyacyl-CoA <=> H+ + NADH + 3-Oxoacyl-CoA  (cytosol)
   Genes: LR027880_1_614

16. Lauroyl-CoA:acetyl-CoA C-acyltransferase (rxn06510_c0), EC 2.3.1.16, 2.3.1.9
   Acetyl-CoA + Lauroyl-CoA <=> CoA + 3-Oxotetradecanoyl-CoA  (cytosol)
   Genes: LR027880_1_613

17. (S)-3-Hydroxytetradecanoyl-CoA:NAD+ oxidoreductase (rxn06777_c0), EC 1.1.1.35
   H+ + NADH + 3-Oxotetradecanoyl-CoA => NAD + (S)-3-Hydroxytetradecanoyl-CoA  (cytosol)
   Genes: LR027880_1_614

18. (S)-3-Hydroxytetradecanoyl-CoA hydro-lyase (rxn03241_c0), EC 4.2.1.74
   (S)-3-Hydroxytetradecanoyl-CoA <=> H2O + (2E)-Tetradecenoyl-CoA  (cytosol)
   Genes: LR027880_1_3159

19. rxn07681 (rxn07681_c0), EC 2.3.1.16, 2.3.1.9
   Acetyl-CoA + OPC6-CoA <=> CoA + 3-Oxo-OPC8-CoA  (cytosol)
   Genes: LR027880_1_613

20. rxn07680 (rxn07680_c0), EC 1.1.1.35
   NAD + 3-Hydroxy-OPC8-CoA <=> H+ + NADH + 3-Oxo-OPC8-CoA  (cytosol)
   Genes: LR027880_1_614

21. rxn07685 (rxn07685_c0), EC 2.3.1.16, 2.3.1.9
   Acetyl-CoA + OPC4-CoA <=> CoA + 3-Oxo-OPC6-CoA  (cytosol)
   Genes: LR027880_1_613

22. rxn07684 (rxn07684_c0), EC 1.1.1.35
   NAD + 3-Hydroxy-OPC6-CoA <=> H+ + NADH + 3-Oxo-OPC6-CoA  (cytosol)
   Genes: LR027880_1_614

23. rxn07689 (rxn07689_c0), EC 2.3.1.16, 2.3.1.9
   Acetyl-CoA + (+)-7-Isojasmonic acid CoA <=> CoA + 3-Oxo-OPC4-CoA  (cytosol)
   Genes: LR027880_1_613

24. rxn07688 (rxn07688_c0), EC 1.1.1.35
   NAD + 3-Hydroxy-OPC4-CoA <=> H+ + NADH + 3-Oxo-OPC4-CoA  (cytosol)
   Genes: LR027880_1_614

25. rxn07727 (rxn07727_c0), EC 2.3.1.16, 2.3.1.9
   Acetyl-CoA + (4Z,7Z,10Z,13Z,16Z,19Z)-Docosahexaenoyl-CoA <=> CoA + (6Z,9Z,12Z,15Z,18Z,21Z)-3-Oxotetracosahexa-6,9,12,15,18,21-enoyl-CoA  (cytosol)
   Genes: LR027880_1_613

26. rxn07743 (rxn07743_c0), EC 2.3.1.16, 2.3.1.9
   Acetyl-CoA + (4Z,7Z,10Z,13Z,16Z)-Docosapentaenoyl-CoA <=> CoA + (6Z,9Z,12Z,15Z,18Z)-3-Oxotetracosapenta-6,9,12,15,18-enoyl-CoA  (cytosol)
   Genes: LR027880_1_613

27. 7-methyl-3-oxo-6-octenoyl-CoA:acetyl-CoA C-acyltransferase (rxn07880_c0), EC 2.3.1.16, 2.3.1.9
   CoA + 7-Methyl-3-oxo-6-octenoyl-CoA <=> Acetyl-CoA + 5-Methylhex-4-enoyl-CoA  (cytosol)
   Genes: LR027880_1_613

28. 3-methylcrotonyl-CoA:acetyl-CoA C-acyltransferase (rxn07884_c0), EC 2.3.1.16, 2.3.1.9
   CoA + 5-Methyl-3-oxo-4-hexenoyl-CoA <=> H+ + Acetyl-CoA + Dimethylacryloyl-CoA  (cytosol)
   Genes: LR027880_1_613

29. 3-Hydroxyisopentyl-CoA hydro-lyase (rxn02888_c0), EC 4.2.1.17
   3-Hydroxyisovaleryl-CoA <=> H2O + H+ + Dimethylacryloyl-CoA  (cytosol)
   Genes: LR027880_1_3159

30. (S)-3-Hydroxybutanoyl-CoA:NAD+ oxidoreductase (rxn01451_c0), EC 1.1.1.35
   NAD + (S)-3-Hydroxybutyryl-CoA <=> H+ + NADH + Acetoacetyl-CoA  (cytosol)
   Genes: LR027880_1_614

31. 3-Hydroxypropionyl-CoA hydro-lyase (rxn02181_c0), EC 4.2.1.116
   3-Hydroxypropanoyl-CoA <=> H2O + Acrylyl-CoA  (cytosol)
   Genes: LR027880_1_3159

32. (S)-3-Hydroxydodecanoyl-CoA hydro-lyase (rxn02911_c0), EC 4.2.1.74
   (S)-3-Hydroxydodecanoyl-CoA <=> H2O + (2E)-Dodecenoyl-CoA  (cytosol)
   Genes: LR027880_1_3159

33. (2S,3S)-3-Hydroxy-2-methylbutanoyl-CoA hydro-liase (rxn02934_c0), EC 4.2.1.150
   2-methyl-3-hydroxy-butyryl-CoA <=> H2O + Tiglyl-CoA  (cytosol)
   Genes: LR027880_1_3159

34. Enoyl-CoA-hydratase-1 (rxn13450_c0), EC 4.2.1.17
   H2O + H+ + Tiglyl-CoA <=> 3-Hydroxy-2-methyl-butyryl-CoA  (cytosol)
   Genes: LR027880_1_3159

35. (S)-3-Hydroxyisobutyryl-CoA hydro-lyase (rxn02949_c0), EC 4.2.1.150
   H2O + Methacrylyl-CoA <=> (S)-3-Hydroxyisobutyryl-CoA  (cytosol)
   Genes: LR027880_1_3159

36. (S)-3-Hydroxyhexadecanoyl-CoA hydro-lyase (rxn03240_c0), EC 4.2.1.74
   (S)-3-Hydroxyhexadecanoyl-CoA <=> H2O + (2E)-Hexadecenoyl-CoA  (cytosol)
   Genes: LR027880_1_3159

37. (S)-Hydroxydecanoyl-CoA hydro-lyase (rxn03245_c0), EC 4.2.1.74
   (S)-Hydroxydecanoyl-CoA <=> H2O + (2E)-Decenoyl-CoA  (cytosol)
   Genes: LR027880_1_3159

38. (S)-Hydroxyoctanoyl-CoA hydro-lyase (rxn03247_c0), EC 4.2.1.74
   (S)-Hydroxyoctanoyl-CoA <=> H2O + (2E)-Octenoyl-CoA  (cytosol)
   Genes: LR027880_1_3159

39. (S)-Hydroxyhexanoyl-CoA hydro-lyase (rxn03250_c0), EC 4.2.1.74
   (S)-Hydroxyhexanoyl-CoA <=> H2O + (2E)-Hexenoyl-CoA  (cytosol)
   Genes: LR027880_1_3159

40. 3alpha,7alpha,24-trihydroxy-5beta-cholestanoyl-CoA:NAD+ oxidoreductase (rxn03287_c0), EC 1.1.1.35
   NAD + 3alpha,7alpha,24-Trihydroxy-5beta-cholestanoyl-CoA <=> H+ + NADH + 3alpha,7alpha-Dihydroxy-5beta-24-oxocholestanoyl-CoA  (cytosol)
   Genes: LR027880_1_614

41. acetyl-CoA C-acyltransferase, putative / 3-ketoacyl-CoA thiolase, putative (rxn03288_c0), EC 2.3.1.16, 2.3.1.9
   CoA + 3alpha,7alpha-Dihydroxy-5beta-24-oxocholestanoyl-CoA => Propionyl-CoA + Chenodeoxyglycocholoyl-CoA  (cytosol)
   Genes: LR027880_1_613

42. 3alpha,7alpha,12alpha,24-tetrahydroxy-5beta-cholestanoyl-CoA:NAD+ oxidoreductase (rxn03289_c0), EC 1.1.1.35
   NAD + 3alpha,7alpha,12alpha,24-Tetrahydroxy-5beta-cholestanoyl-CoA <=> H+ + NADH + 3alpha,7alpha,12alpha-Trihydroxy-5beta-24-oxocholestanoyl-CoA  (cytosol)
   Genes: LR027880_1_614

43. 3alpha,7alpha,12alpha,24-tetrahydroxy-5beta-cholestanoyl-CoA:NAD+ oxidoreductase (rxn15495_c0), EC 1.1.1.35
   NAD + (24R,25R)-3alpha,7alpha,12alpha,24-Tetrahydroxy-5beta-cholestan-26- oyl-CoA <=> H+ + NADH + 3alpha,7alpha,12alpha-Trihydroxy-5beta-24-oxocholestanoyl-CoA  (cytosol)
   Genes: LR027880_1_614

44. (3S)-3-Hydroxyacyl-CoA:NAD+ oxidoreductase (rxn03860_c0), EC 1.1.1.35
   NAD + (Hydroxymethylphenyl)succinyl-CoA <=> H+ + NADH + Benzoylsuccinyl-CoA  (cytosol)
   Genes: LR027880_1_614

45. cis-2-Methyl-5-isopropylhexa-2,5-dienoyl-CoA hydro-lyase (rxn04274_c0), EC 4.2.1.17
   H2O + cis-2-Methyl-5-isopropylhexa-2,5-dienoyl-CoA <=> 3-Hydroxy-2,6-dimethyl-5-methylene-heptanoyl-CoA  (cytosol)
   Genes: LR027880_1_3159

46. trans-2-Methyl-5-isopropylhexa-2,5-dienoyl-CoA hydro-lyase (rxn04275_c0), EC 4.2.1.17
   H2O + trans-2-Methyl-5-isopropylhexa-2,5-dienoyl-CoA <=> 3-Hydroxy-2,6-dimethyl-5-methylene-heptanoyl-CoA  (cytosol)
   Genes: LR027880_1_3159

47. (S)-3-hydroxyacyl-CoA:NAD+ oxidoreductase (rxn04750_c0), EC 1.1.1.35
   H+ + NADH + 3-Oxoadipyl-CoA => NAD + (3S)-3-Hydroxyadipyl-CoA  (cytosol)
   Genes: LR027880_1_614

48. (3S)-3-hydroxyacyl-CoA hydro-lyase (rxn04751_c0), EC 4.2.1.17
   H2O + 5-Carboxy-2-pentenoyl-CoA <=> H+ + (3S)-3-Hydroxyadipyl-CoA  (cytosol)
   Genes: LR027880_1_3159

49. (3S)-3-Hydroxyacyl-CoA hydro-lyase (rxn06216_c0), EC 4.2.1.74
   (S)-3-Hydroxyacyl-CoA <=> H2O + trans-2-Enoyl-CoA  (cytosol)
   Genes: LR027880_1_3159

50. (3R)-3-Hydroxyacyl-CoA hydro-lyase (rxn06347_c0), EC 4.2.1.17
   (R)-3-Hydroxyacyl-CoA <=> H2O + cis-2,3-Dehydroacyl-CoA  (cytosol)
   Genes: LR027880_1_3159

51. rxn07679 (rxn07679_c0), EC 4.2.1.74
   3-Hydroxy-OPC8-CoA <=> H2O + trans-2-Enoyl-OPC8-CoA  (cytosol)
   Genes: LR027880_1_3159

52. rxn07683 (rxn07683_c0), EC 4.2.1.74
   3-Hydroxy-OPC6-CoA <=> H2O + trans-2-Enoyl-OPC6-CoA  (cytosol)
   Genes: LR027880_1_3159

53. rxn07687 (rxn07687_c0), EC 4.2.1.74
   3-Hydroxy-OPC4-CoA <=> H2O + trans-2-Enoyl-OPC4-CoA  (cytosol)
   Genes: LR027880_1_3159

54. 3-hydroxy-5-methylhex-4-enoyl-CoA hydro-lyase (rxn07882_c0), EC 4.2.1.17
   H2O + (2E)-5-Methylhexa-2,4-dienoyl-CoA <=> 3-Hydroxy-5-methylhex-4-enoyl-CoA  (cytosol)
   Genes: LR027880_1_3159

55. 3-hydroxy-5-methylhex-4-enoyl-CoA:NAD+ oxidoreductase (rxn07883_c0), EC 1.1.1.35
   NAD + 3-Hydroxy-5-methylhex-4-enoyl-CoA <=> H+ + NADH + 5-Methyl-3-oxo-4-hexenoyl-CoA  (cytosol)
   Genes: LR027880_1_614

56. 3-hydroxyacyl-CoA dehydratase (3-hydroxyoctadecanoyl-CoA) (rxn08413_c0), EC 4.2.1.17
   (S)-3-Hydroxyoctadecanoyl-CoA <=> H2O + (2E)-Octadecenoyl-CoA  (cytosol)
   Genes: LR027880_1_3159

57. 3-hydroxyacyl-CoA dehydrogenase (3-oxooctadecanoyl-CoA) (rxn08700_c0), EC 1.1.1.35
   NAD + (S)-3-Hydroxyoctadecanoyl-CoA => H+ + NADH + 3-Oxostearoyl-CoA  (cytosol)
   Genes: LR027880_1_614

58. 3-ketoacyl-CoA thiolase (rxn08767_c0), EC 2.3.1.16, 2.3.1.9
   CoA + 3-Oxostearoyl-CoA => H+ + Acetyl-CoA + Palmitoyl-CoA  (cytosol)
   Genes: LR027880_1_613

59. Enoyl-CoA hydratase (rxn11152_c0), EC 4.2.1.17
   H2O + H+ + Methacrylyl-CoA <=> 3-Hydroxyisobutyryl-CoA  (cytosol)
   Genes: LR027880_1_3159

60. 3-Hydroxy-2-methylpropanoate:NAD+ oxidoreductase (rxn15510_c0), EC 1.1.1.35
   NAD + (2R)-3-hydroxy-2-methylpropanoate <=> H+ + NADH + (2S)-2-methyl-3-oxopropanoate  (cytosol)
   Genes: LR027880_1_614

Genes: LR027880_1_613, LR027880_1_614, LR027880_1_3159